KBase model GCF_000190735.1: genome-scale metabolic model of Pseudopedobacter saltans DSM 12145

The model has 1020 reactions, 974 metabolites and 711 genes. Metabolites by compartment: cytosol 923, extracellular space 51.
The model file names no subsystems; reactions are grouped by the subsystem or pathway that their identifiers have in BiGG, VMH, KEGG or MetaCyc, so a group may be only a fragment of its pathway.

Subsystems (reactions, genes):
- Reactions with no subsystem: 208, 196
- Exchange and demand reactions: 54, 0
- Purine metabolism: 50, 34
- Pyrimidine metabolism: 43, 37
- Glycerophospholipid metabolism: 43, 14
- Transport: 32, 28
- Fatty acid biosynthesis: 29, 16
- Porphyrin and chlorophyll metabolism: 22, 13
- Glycine, serine and threonine metabolism: 21, 27
- Glycolysis / Gluconeogenesis: 19, 27
- Valine, leucine and isoleucine degradation: 18, 9
- Fatty acid elongation: 18, 5
- Phenylalanine, tyrosine and tryptophan biosynthesis: 18, 18
- Lipopolysaccharide biosynthesis: 18, 12
- Arginine and proline metabolism: 17, 13
- Folate biosynthesis: 16, 14
- Nicotinate and nicotinamide metabolism: 15, 13
- Transport, Inner Membrane: 15, 12
- Pentose phosphate pathway: 15, 18
- Terpenoid backbone biosynthesis: 14, 8
- Alanine, aspartate and glutamate metabolism: 14, 22
- Pentose and glucuronate interconversions: 13, 12
- Cysteine and methionine metabolism: 12, 12
- Citrate cycle (TCA cycle): 11, 11
- Pantothenate and CoA biosynthesis: 11, 7
- Histidine metabolism: 11, 9
- Ubiquinone and other terpenoid-quinone biosynthesis: 11, 6
- Oxidative Phosphorylation: 10, 8
- Amino sugar and nucleotide sugar metabolism: 10, 24
- Glyoxylate and dicarboxylate metabolism: 10, 11
- Lipopolysaccharide Biosynthesis / Recycling: 10, 0
- Riboflavin metabolism: 9, 5
- Valine, leucine and isoleucine biosynthesis: 9, 7
- Lysine biosynthesis: 9, 6
- Fructose and mannose metabolism: 8, 8
- Vitamin B6 metabolism: 8, 8
- Galactose metabolism: 8, 9
- Pyruvate metabolism: 7, 7
- Streptomycin biosynthesis: 7, 11
- One carbon pool by folate: 7, 6
- Starch and sucrose metabolism: 6, 14
- Peptidoglycan biosynthesis: 5, 3
- Methane metabolism: 5, 6
- Thiamine metabolism: 5, 4
- Inorganic Ion Transport and Metabolism: 5, 9
- Fatty Acid Degradation: 5, 6
- Propanoate metabolism: 5, 3
- Cofactor and Prosthetic Group Biosynthesis: 4, 7
- beta-Alanine metabolism: 4, 5
- Carotenoid biosynthesis: 3, 1
- Phenylalanine metabolism: 3, 3
- Alternate Carbon Metabolism: 3, 19
- Carbon fixation in photosynthetic organisms: 3, 4
- Citric Acid Cycle: 3, 3
- Butanoate metabolism: 3, 4
- D-Glutamine and D-glutamate metabolism: 3, 3
- Glutathione metabolism: 3, 5
- Biotin metabolism: 3, 3
- Glycerolipid metabolism: 3, 4
- Cysteine Metabolism: 2, 3
- Transport, Vacuolar: 2, 1
- Inositol phosphate metabolism: 2, 1
- Nitrogen metabolism: 2, 3
- Aminobenzoate degradation: 2, 5
- Sulfur metabolism: 2, 1
- superpathway of chorismate metabolism: 2, 1
- Lysine degradation: 2, 2
- Lipid A-core biosynthesis (E. coli K-12): 2, 1
- adenosylcobalamin biosynthesis II (aerobic): 2, 1
- D-Alanine metabolism: 2, 1
- aerobic respiration I (cytochrome c): 2, 4
- long-chain fatty acid activation: 2, 2
- Valine, leucine, and isoleucine metabolism: 2, 1
- superpathway of (Kdo)2-lipid A biosynthesis: 1, 1
- (aminomethyl)phosphonate degradation: 1, 1
- Taurine and hypotaurine metabolism: 1, 1
- Purine and Pyrimidine Biosynthesis: 1, 1
- glycerol degradation I: 1, 1
- catechol degradation to beta-ketoadipate: 1, 1
- superpathway of phospholipid biosynthesis I (bacteria): 1, 2
- Transport, periplasmatic: 1, 1
- superoxide radicals degradation: 1, 2
- TCA cycle VII (acetate-producers): 1, 1
- Oxidoreduction of electron transfer metabolites: 1, 25
- rubber biosynthesis: 1, 1
- Lipids: 1, 1
- heterolactic fermentation: 1, 1
- ATP biosynthesis: 1, 5
- superpathway of methylglyoxal degradation: 1, 2
- Synthesis and degradation of ketone bodies: 1, 1
- enterobacterial common antigen biosynthesis: 1, 2
- pyruvate fermentation to hexanol (engineered): 1, 1
- pyruvate to cytochrome bo oxidase electron transfer: 1, 1
- Carbon fixation pathways in prokaryotes: 1, 2
- superpathway of cytosolic glycolysis (plants), pyruvate dehydrogenase and TCA cycle: 1, 3
- Styrene degradation: 1, 1
- trehalose biosynthesis I: 1, 1
- Nucleotide Metabolism: 1, 1
- superpathway of histidine, purine, and pyrimidine biosynthesis: 1, 1
- Transport, Outer Membrane Porin: 1, 2
- Tryptophan metabolism: 1, 1
- sedoheptulose bisphosphate bypass: 1, 2
- pentose phosphate pathway (oxidative branch) I: 1, 1
- Fatty acid activation: 1, 2
- L-lysine biosynthesis I: 1, 0
- trehalose degradation III: 1, 0
- Teichoic acid biosynthesis: 1, 0
- Transport, extracellular: 1, 0
- Toluene degradation: 1, 0
- superpathway of purine nucleotides de novo biosynthesis II: 1, 0
- Fatty acid synthesis: 1, 0

Biomass reaction GramNegativeBiomass auto biomass: 35.5403 H2O + 40.1102 ATP + 0.00309647 NAD + 0.00309647 NADP + 0.00309647 CoA + 0.00309647 FAD + 0.00309647 Pyridoxal phosphate + 0.00309647 S-Adenosyl-L-methionine + 0.219088 L-Glutamate + 0.00309647 Heme + 0.00309647 Mn2+ + 0.50987 Glycine + 0.00309647 Zn2+ + 0.427934 L-Alanine + 0.135407 GTP + 0.285438 L-Lysine + 0.200831 L-Aspartate + 0.00309647 GSH + 0.00309647 Sulfate + 0.246697 L-Arginine + 0.0841036 CTP + 0.219088 L-Glutamine + 0.179456 L-Serine + 0.00309647 TPP + 0.00309647 Cu2+ + 0.127801 L-Methionine + 0.0908319 UTP + 0.00309647 Ca2+ + 0.0472019 L-Tryptophan + 0.154519 L-Phenylalanine + 0.120677 L-Tyrosine + 0.0761465 L-Cysteine + 0.00309647 Tetrahydrofolate + 0.00309647 Cl- + 0.375389 L-Leucine + 0.020317 dATP + 0.00309647 Putrescine + 0.0792636 L-Histidine + 0.184355 L-Proline + 0.200831 L-Asparagine + 0.00309647 Co2+ + 0.352233 L-Valine + 0.211073 L-Threonine + 0.00309647 Calomide + 0.00309647 10-Formyltetrahydrofolate + 0.00309647 K+ + 0.00309647 Riboflavin + 0.0117288 dGTP + 0.00309647 Mg + 0.00309647 Spermidine + 0.241799 L-Isoleucine + 0.00309647 5-Methyltetrahydrofolate + 0.0117288 dCTP + 0.020317 TTP + 0.00309647 Siroheme + 0.0250106 Bactoprenyl diphosphate + 0.00309647 Fe2+ + 0.00309647 fe3 + 0.00309647 ACP + 0.00309647 2-Demethylmenaquinone 8 + 0.0250106 core oligosaccharide lipid A + 0.00309647 Menaquinone 8 + 0.010648 phosphatidylethanolamine dioctadecanoyl + 0.010648 Phosphatidylglycerol dioctadecanoyl + 0.00309647 Ubiquinone-8 + 0.0250106 Peptidoglycan polymer (n subunits) + 0.010648 Diisoheptadecanoylphosphatidylethanolamine + 0.010648 Dianteisoheptadecanoylphosphatidylethanolamine + 0.010648 Diisoheptadecanoylphosphatidylglycerol + 0.010648 Dianteisoheptadecanoylphosphatidylglycerol + 0.010648 Stearoylcardiolipin (B. subtilis) + 0.010648 Isoheptadecanoylcardiolipin (B. subtilis) + 0.010648 Anteisoheptadecanoylcardiolipin (B. subtilis) + Protein biosynthesis + DNA replication + RNA transcription => 40 ADP + 39.9969 Phosphate + 0.48461 PPi + 40 H+ + 0.00309647 Dimethylbenzimidazole + 0.00309647 Cobinamide + Biomass + 0.00309647 apo-ACP + 0.0250106 Peptidoglycan polymer (n-1 subunits)